One subsystem of EMBL GEMs Anaerosalibacter massiliensis, a genome-scale metabolic model of Anaerosalibacter massiliensis: 85 reactions and 61 genes.
The model file names no subsystems; reactions are grouped by the subsystem or pathway that their identifiers have in BiGG, VMH, KEGG or MetaCyc, so a group may be only a fragment of its pathway.

reaction | equation | compartment | EC | gene rule | PMID
4-aminobenzoate synthase | 4-amino-4-deoxychorismate => 4-Aminobenzoate + H+ + Pyruvate | cytosol | 4.1.3.38 | WP_042681605.1 | -
1-deoxy-D-xylulose 5-phosphate synthase | Glyceraldehyde 3-phosphate + H+ + Pyruvate => CO2 + 1-deoxy-D-xylulose 5-phosphate | cytosol | 2.2.1.7 | - | -
1-deoxy-D-xylulose reductoisomerase | 1-deoxy-D-xylulose 5-phosphate + H+ + NADPH => 2-C-methyl-D-erythritol 4-phosphate + NADP+ | cytosol | 1.1.1.267 | - | -
2-C-methyl-D-erythritol 4-phosphate cytidylyltransferase | 2-C-methyl-D-erythritol 4-phosphate + CTP + H+ => 4-(cytidine 5'-diphospho)-2-C-methyl-D-erythritol + Diphosphate | cytosol | 2.7.7.60 | WP_042682418.1 | -
4-(cytidine 5'-diphospho)-2-C-methyl-D-erythritol kinase | 4-(cytidine 5'-diphospho)-2-C-methyl-D-erythritol + ATP => 2-phospho-4-(cytidine 5'-diphospho)-2-C-methyl-D-erythritol + ADP + H+ | cytosol | 2.7.1.148 | WP_042678967.1 | -
2-C-methyl-D-erythritol 2,4-cyclodiphosphate synthase | 2-phospho-4-(cytidine 5'-diphospho)-2-C-methyl-D-erythritol => 2-C-methyl-D-erythritol 2,4-cyclodiphosphate + CMP | cytosol | 4.6.1.12 | WP_042682416.1 | -
2C-methyl-D-erythritol 2,4 cyclodiphosphate dehydratase | 2-C-methyl-D-erythritol 2,4-cyclodiphosphate + NADH => 1-hydroxy-2-methyl-2-(E)-butenyl 4-diphosphate + H2O + NAD+ | cytosol | - | WP_042680560.1 or WP_042681779.1 | -
1-hydroxy-2-methyl-2-(E)-butenyl 4-diphosphate reductase (dmpp) | H+ + 1-hydroxy-2-methyl-2-(E)-butenyl 4-diphosphate + NADH => Dimethylallyl diphosphate + H2O + NAD+ | cytosol | 1.17.1.2 | WP_042681904.1 | -
Dimethylallyltranstransferase | Dimethylallyl diphosphate + Isopentenyl diphosphate => Geranyl diphosphate + Diphosphate | cytosol | 2.5.1.1 | WP_042682010.1 | -
Geranyltranstransferase | Geranyl diphosphate + Isopentenyl diphosphate => Farnesyl diphosphate + Diphosphate | cytosol | 2.5.1.10 | WP_042682010.1 | -
Octaprenyl pyrophosphate synthase | Farnesyl diphosphate + 5 Isopentenyl diphosphate => All-trans-Octaprenyl diphosphate + 5 Diphosphate | cytosol | 2.5.1.90 | - | -
1,4-dihydroxy-2-naphthoate octaprenyltransferase | 1,4-Dihydroxy-2-naphthoate + H+ + All-trans-Octaprenyl diphosphate => 2-Demethylmenaquinol 8 + CO2 + Diphosphate | cytosol | 2.5.1.74 | - | -
S-adenosylmethione:2-demthylmenaquinole methyltransferase (menaquinone 8) | 2-Demethylmenaquinol 8 + S-Adenosyl-L-methionine => S-Adenosyl-L-homocysteine + H+ + Menaquinol 8 | cytosol | 2.1.1.163 | WP_042678407.1 | -
Undecaprenyl diphosphate synthase | Farnesyl diphosphate + 8 Isopentenyl diphosphate => 8 Diphosphate + Undecaprenyl diphosphate | cytosol | 2.5.1, 2.5.1.31, 2.5.1. | WP_042680197.1 or WP_042681776.1 | -
Isopentenyl-diphosphate D-isomerase | Isopentenyl diphosphate <=> Dimethylallyl diphosphate | cytosol | 5.3.3.2 | WP_042680436.1 | -
1-hydroxy-2-methyl-2-(E)-butenyl 4-diphosphate reductase (ipdp) | H+ + 1-hydroxy-2-methyl-2-(E)-butenyl 4-diphosphate + NADH => H2O + Isopentenyl diphosphate + NAD+ | cytosol | 1.17.1.2 | WP_042681904.1 | -
Thiazole phosphate synthesis | ATP + L-Cysteine + 1-deoxy-D-xylulose 5-phosphate + L-Tyrosine => 4-Methyl-5-(2-phosphoethyl)-thiazole + L-Alanine + AMP + CO2 + H+ + H2O + Diphosphate + 4-Hydroxy-benzyl alcohol | cytosol | - | WP_042680428.1 or (WP_042681074.1 and WP_042682137.1) | -
Thiamine-phosphate diphosphorylase | 2-Methyl-4-amino-5-hydroxymethylpyrimidine diphosphate + 4-Methyl-5-(2-phosphoethyl)-thiazole + H+ => Diphosphate + Thiamin monophosphate | cytosol | 2.5.1.3 | WP_042682815.1 or WP_042682875.1 | -
Thiamine-phosphate kinase | ATP + Thiamin monophosphate => ADP + Thiamine diphosphate | cytosol | 2.7.4.16 | - | -
4-amino-2-methyl-5-phosphomethylpyrimidine synthetase | 5-amino-1-(5-phospho-D-ribosyl)imidazole + H2O + NAD+ => 4-Amino-2-methyl-5-phosphomethylpyrimidine + 2 Formate + 3 H+ + NADH | cytosol | - | WP_042682813.1 | -
Phosphomethylpyrimidine kinase | 4-Amino-2-methyl-5-phosphomethylpyrimidine + ATP => 2-Methyl-4-amino-5-hydroxymethylpyrimidine diphosphate + ADP | cytosol | 2.7.4.7 | WP_042683442.1 | -
L-aspartate oxidase | L-Aspartate + O2 => H+ + Hydrogen peroxide + Iminoaspartate | cytosol | 1.4.3.16 | - | -
Quinolinate synthase | Dihydroxyacetone phosphate + Iminoaspartate => 2 H2O + Phosphate + Quinolinate | cytosol | 2.5.1.72 | WP_042678562.1 | -
Nicotinate-nucleotide diphosphorylase (carboxylating) | 2 H+ + 5-Phospho-alpha-D-ribose 1-diphosphate + Quinolinate => CO2 + Nicotinate D-ribonucleotide + Diphosphate | cytosol | 2.4.2.19 | WP_042678561.1 | -
Biotin synthase | Dethiobiotin + 2 Sulfur <=> Biotin + Hydrogen sulfide | cytosol | 2.8.1.6 | WP_042680426.1 | -
3,4-Dihydroxy-2-butanone-4-phosphate synthase | D-Ribulose 5-phosphate => 3,4-dihydroxy-2-butanone 4-phosphate + Formate + H+ | cytosol | 4.1.99.12 | WP_042680053.1 | -
Riboflavin synthase | 4-(1-D-Ribitylamino)-5-aminouracil + 3,4-dihydroxy-2-butanone 4-phosphate => 6,7-Dimethyl-8-(1-D-ribityl)lumazine + 2 H2O + Phosphate | cytosol | 2.5.1.78 | WP_042680054.1 | -
Riboflavin synthase | 2 6,7-Dimethyl-8-(1-D-ribityl)lumazine => 4-(1-D-Ribitylamino)-5-aminouracil + Riboflavin | cytosol | 2.5.1.9 | - | -
Flavin reductase | H+ + NADPH + Riboflavin => NADP+ + Reduced riboflavin | cytosol | 1.5.1.41 | WP_042680541.1 | -
Flavin reductase (NAD) | H+ + NADH + Riboflavin => NAD+ + Reduced riboflavin | cytosol | 1.5.1.41 | WP_042680541.1 | -
Riboflavin kinase | ATP + Riboflavin => ADP + FMN + H+ | cytosol | 2.7.1.26 | WP_042681795.1 | -
FMN adenylyltransferase | ATP + FMN + H+ => FAD + Diphosphate | cytosol | 2.7.7.2 | WP_042681795.1 | -
FMN reductase | FMN + H+ + NADH => Reduced FMN + NAD+ | cytosol | 1.5.1.42 | WP_042683443.1 | -
Dihydrofolate synthase | ATP + Dihydropteroate + L-Glutamate => ADP + 7,8-Dihydrofolate + H+ + Phosphate | cytosol | 6.3.2.17 | WP_042683266.1 | -
Dihydrofolate reductase | 7,8-Dihydrofolate + H+ + NADPH <=> NADP+ + 5,6,7,8-Tetrahydrofolate | cytosol | 1.5.1.3 | - | -
Glutathione oxidoreductase | Oxidized glutathione + H+ + NADPH <=> 2 Reduced glutathione + NADP+ | cytosol | 1.8.1.7 | - | -
GTP cyclohydrolase I | GTP + H2O => 2-Amino-4-hydroxy-6-(erythro-1,2,3-trihydroxypropyl)dihydropteridine triphosphate + Formate + H+ | cytosol | 3.5.4.16 | WP_042681387.1 | -
Dihydroneopterin triphosphate pyrophosphatase | 2-Amino-4-hydroxy-6-(erythro-1,2,3-trihydroxypropyl)dihydropteridine triphosphate + H2O => Dihydroneopterin monophosphate + H+ + Diphosphate | cytosol | 3.6.1.67 | WP_042682808.1 | -
Dihydroneopterin monophosphate dephosphorylase | Dihydroneopterin monophosphate + H2O => Dihydroneopterin + Phosphate | cytosol | 3.6.1.- | WP_042682808.1 | -
GTP cyclohydrolase II (25drapp) | GTP + 3 H2O => 2,5-Diamino-6-(ribosylamino)-4-(3H)-pyrimidinone 5'-phosphate + Formate + 2 H+ + Diphosphate | cytosol | 3.5.4.25 | WP_042680053.1 | -
Diaminohydroxyphosphoribosylaminopryrimidine deaminase (25drapp) | 2,5-Diamino-6-(ribosylamino)-4-(3H)-pyrimidinone 5'-phosphate + H+ + H2O => 5-Amino-6-(5'-phosphoribosylamino)uracil + Ammonium | cytosol | 3.5.4.26 | - | -
5-amino-6-(5-phosphoribosylamino)uracil reductase | 5-Amino-6-(5'-phosphoribosylamino)uracil + H+ + NADPH => 5-Amino-6-(5'-phosphoribitylamino)uracil + NADP+ | cytosol | 1.1.1.193 | WP_081915185.1 | -
Pyrimidine phosphatase | 5-Amino-6-(5'-phosphoribitylamino)uracil + H2O => 4-(1-D-Ribitylamino)-5-aminouracil + Phosphate | cytosol | 3.1.3.- | - | -
GTP diphosphokinase | ATP + GTP => AMP + Guanosine 3'-diphosphate 5'-triphosphate + H+ | cytosol | 2.7.6.5 | WP_042682148.1 | -
Guanosine 3'-diphosphate 5'-triphosphate 3'-diphosphatase | Guanosine 3'-diphosphate 5'-triphosphate + H2O => GTP + Diphosphate | cytosol | 3.1.7.2 | - | -
Hydroxymethylpyrimidine kinase (ATP) | 4-Amino-5-hydroxymethyl-2-methylpyrimidine + ATP => 4-Amino-2-methyl-5-phosphomethylpyrimidine + ADP + H+ | cytosol | 2.7.1.49 | WP_042683442.1 | -
3-methyl-2-oxobutanoate hydroxymethyltransferase | 3-Methyl-2-oxobutanoate + H2O + 5,10-Methylenetetrahydrofolate => 2-Dehydropantoate + 5,6,7,8-Tetrahydrofolate | cytosol | 2.1.2.11 | - | -
2-dehydropantoate 2-reductase | 2-Dehydropantoate + H+ + NADPH => NADP+ + (R)-Pantoate | cytosol | 1.1.1.169 | - | -
Pantothenate synthase | Beta-Alanine + ATP + (R)-Pantoate => AMP + H+ + (R)-Pantothenate + Diphosphate | cytosol | 6.3.2.1 | - | -
Pantothenate kinase | ATP + (R)-Pantothenate => D-4'-Phosphopantothenate + ADP + H+ | cytosol | 2.7.1.33 | WP_042681040.1 or WP_042681613.1 | -
Phosphopantothenate-cysteine ligase | D-4'-Phosphopantothenate + CTP + L-Cysteine => N-((R)-4-Phosphopantothenoyl)-L-cysteine + CMP + H+ + Diphosphate | cytosol | 6.3.2.5 | WP_042682081.1 | -
Phosphopantothenoylcysteine decarboxylase | N-((R)-4-Phosphopantothenoyl)-L-cysteine + H+ => CO2 + Pantetheine 4'-phosphate | cytosol | 4.1.1.36 | WP_042682081.1 | -
Pantetheine-phosphate adenylyltransferase | ATP + H+ + Pantetheine 4'-phosphate => Dephospho-CoA + Diphosphate | cytosol | 2.7.7.3 | WP_042682049.1 | -
Dephospho-CoA kinase | ATP + Dephospho-CoA => ADP + CoA + H+ | cytosol | 2.7.1.24 | WP_042681090.1 or WP_042683251.1 | -
NAD diphosphatase | H2O + NAD+ => AMP + 2 H+ + NMN | cytosol | 3.6.1.9 | WP_042680813.1 or WP_081915182.1 | -
Nicotinamide-nucleotide adenylyltransferase | ATP + H+ + NMN => NAD+ + Diphosphate | cytosol | 2.7.7.18 | WP_097668028.1 | -
NAD kinase | ATP + NAD+ => ADP + H+ + NADP+ | cytosol | 2.7.1.23 | WP_042680185.1 | -
NAD synthase (nh3) | ATP + Deamino-NAD+ + Ammonium => AMP + H+ + NAD+ + Diphosphate | cytosol | 6.3.1.5 | WP_042678698.1 or WP_042681380.1 | -
Nicotinamidase | H2O + Nicotinamide => Nicotinate + Ammonium | cytosol | 3.5.1.19 | WP_042680593.1 or WP_042683185.1 | -
Naphthoate synthase | O-Succinylbenzoyl-CoA => CoA + 1,4-Dihydroxy-2-naphthoate | cytosol | 4.1.3.36 | - | -
Octanoate non-lipoylated apo domain ligase | ATP + H+ + Octanoate (n-C8:0) => AMP + Octanoate (protein bound) + Diphosphate | cytosol | - | WP_042682473.1 | -
Lipoate synthase | [4Fe-4S] iron-sulfur cluster + 2 S-Adenosyl-L-methionine + H+ + NAD+ + Octanoate (protein bound) => [2Fe-2S] iron-sulfur cluster + 2 5'-Deoxyadenosine + 2 Fe2+ + Lipoate (protein bound) + 2 L-Methionine + NADH | cytosol | - | WP_042682811.1 | -
Biotin synthase | [2Fe-2S] iron-sulfur cluster + S-Adenosyl-L-methionine + Dethiobiotin => [2Fe-1S] desulfurated iron-sulfur cluster + Biotin + 5'-Deoxyadenosine + H+ + L-Methionine | cytosol | - | - | -
ISC [2Fe-2S] regeneration | [2Fe-1S] desulfurated iron-sulfur cluster + IscS with bound sulfur + IscU scaffold protein => 4 H+ + IscS sulfur acceptor protein + IscU with bound [2Fe-2S] cluster | cytosol | - | WP_042681576.1 and WP_042681579.1 | -
ISC Cysteine desulfuration | L-Cysteine + IscS sulfur acceptor protein => L-Alanine + IscS with bound sulfur | cytosol | - | WP_042681576.1 | -
ISC [2Fe-2S] Synthesis II | FADH2 + 2 Fe2+ + 2 IscS with bound sulfur + IscU with bound [2Fe-2S] cluster => FAD + 6 H+ + 2 IscS sulfur acceptor protein + IscU with two bound [2Fe-2S] clusters | cytosol | - | WP_042681576.1 and WP_042681579.1 | -
ISC [4Fe-4S] Reduction | FADH2 + 2 H+ + IscU with two bound [2Fe-2S] clusters => FAD + IscU with bound [4Fe-4S] cluster | cytosol | - | WP_042681579.1 or (WP_042681576.1 and WP_042681579.1) | -
ISC [4Fe-4S] Transfer | 4 H+ + IscU with bound [4Fe-4S] cluster => [4Fe-4S] iron-sulfur cluster + IscU scaffold protein | cytosol | - | WP_042681576.1 and WP_042681579.1 | -
ISC [2Fe-2S] Transfer | 4 H+ + IscU with bound [2Fe-2S] cluster => [2Fe-2S] iron-sulfur cluster + IscU scaffold protein | cytosol | - | WP_042681576.1 and WP_042681579.1 | -
5'-deoxyadenosine nuclosidase | 5'-Deoxyadenosine + H2O => 5'-deoxyribose + Adenine | cytosol | - | - | -
Sirohydrochlorin ferrochelatase | Fe2+ + Sirohydrochlorin => 3 H+ + Siroheme | cytosol | 4.99.1.4 | WP_042680335.1 | -
4-Hydroxy-L-threonine kinase | 4-Hydroxy-L-threonine + ATP => ADP + H+ + O-Phospho-4-hydroxy-L-threonine | cytosol | 2.7.1 | - | -
4-Hydroxy-L-threonine synthase | H2O + O-Phospho-4-hydroxy-L-threonine => 4-Hydroxy-L-threonine + Phosphate | cytosol | 4.2.3.1 | WP_042682782.1 | -
Glutamate-1-semialdehyde aminotransferase | L-Glutamate 1-semialdehyde <=> 5-Amino-4-oxopentanoate | cytosol | 5.4.3.8 | WP_042680327.1 | -
Porphobilinogen synthase | 2 5-Amino-4-oxopentanoate => H+ + 2 H2O + Porphobilinogen | cytosol | 4.2.1.24 | WP_042680329.1 | -
Hydroxymethylbilane synthase | H2O + 4 Porphobilinogen => Hydroxymethylbilane + 4 Ammonium | cytosol | 4.3.1.8 | WP_042680333.1 | -
Uroporphyrinogen-III synthase | Hydroxymethylbilane => H2O + Uroporphyrinogen III | cytosol | 4.2.1.75 | WP_042680331.1 | -
Uroporphyrinogen methyltransferase | 2 S-Adenosyl-L-methionine + Uroporphyrinogen III => 2 S-Adenosyl-L-homocysteine + Dihydrosirohydrochlorin + H+ | cytosol | 2.1.1.107 | WP_042680331.1 or WP_042680335.1 | -
Sirohydrochlorin dehydrogenase (NAD) | Dihydrosirohydrochlorin + NAD+ => H+ + NADH + Sirohydrochlorin | cytosol | 1.3.1.76 | WP_042680335.1 | -
Glutamyl-tRNA reductase | L-Glutamyl-tRNA(Glu) + H+ + NADPH => L-Glutamate 1-semialdehyde + NADP+ + TRNA (Glu) | cytosol | 1.2.1.70 | WP_042680337.1 | -
Glutamyl-tRNA synthetase | ATP + L-Glutamate + TRNA (Glu) => AMP + L-Glutamyl-tRNA(Glu) + Diphosphate | cytosol | 6.1.1.24 | WP_042679169.1 or WP_042682399.1 | -
Pyridoxine 5-phosphate phosphatase | H2O + Pyridoxine 5'-phosphate => Phosphate + Pyridoxine | cytosol | 3.1.3.74 | WP_042680266.1 | -
Pyridoxine kinase | ATP + Pyridoxine => ADP + H+ + Pyridoxine 5'-phosphate | cytosol | 2.7.1.35 | - | -
Pyridoxal kinase | ATP + Pyridoxal => ADP + H+ + Pyridoxal 5'-phosphate | cytosol | 2.7.1.35 | - | -
Pyridoxal 5-phosphate phosphatase | H2O + Pyridoxal 5'-phosphate => Phosphate + Pyridoxal | cytosol | 3.1.3.74 | WP_042680266.1 or WP_042682495.1 | -

Genes: WP_042682782.1, WP_042681605.1, WP_042678407.1, WP_042682813.1, WP_081915185.1, WP_042680426.1, WP_042678967.1, WP_042680053.1, WP_042683266.1, WP_042682010.1, WP_042681904.1, WP_042682808.1, WP_042681090.1, WP_042683251.1, WP_042680541.1, WP_042681795.1, WP_042683443.1, WP_042680327.1, WP_042680337.1, WP_042679169.1, WP_042682399.1, WP_042681387.1, WP_042682148.1, WP_042680333.1, WP_042683442.1, WP_042681576.1, WP_042681579.1, WP_042680436.1, WP_042682811.1, WP_042680560.1, WP_042681779.1, WP_042682416.1, WP_042682418.1, WP_042680813.1, WP_081915182.1, WP_042680185.1, WP_042678698.1, WP_042681380.1, WP_097668028.1, WP_042680593.1, WP_042683185.1, WP_042678561.1, WP_042682473.1, WP_042680266.1, WP_042681040.1, WP_042681613.1, WP_042680329.1, WP_042682081.1, WP_042682049.1, WP_042682495.1, WP_042678562.1, WP_042680054.1, WP_042680335.1, WP_042680428.1, WP_042681074.1, WP_042682137.1, WP_042682815.1, WP_042682875.1, WP_042680197.1, WP_042681776.1, WP_042680331.1

Subsystem: Cofactor and Prosthetic Group Biosynthesis